One subsystem of AGORA2 Salmonella enterica subsp enterica serovar Enteritidis str 543463 22 17, a genome-scale metabolic model of Salmonella enterica subsp enterica serovar Enteritidis str 543463 22 17, version 2.01: 17 reactions and 15 genes.

1. ATP phosphoribosyltransferase, EC 2.4.2.17
   ATP + 5-Phospho-alpha-D-ribose 1-diphosphate => Diphosphate + 1-(5-Phosphoribosyl)-ATP  (cytosol)
   Genes: 984215.3.1305_1.peg

2. phosphoribosyl-ATP pyrophosphatase, EC 3.6.1.31
   H2O + 1-(5-Phosphoribosyl)-ATP => H+ + Diphosphate + 1-(5-Phosphoribosyl)-AMP  (cytosol)
   Genes: 984215.3.1298_5_4.peg

3. phosphoribosyl-AMP cyclohydrolase, EC 3.5.4.19
   H2O + 1-(5-Phosphoribosyl)-AMP => 1-(5-Phosphoribosyl)-5-[(5-phosphoribosylamino)methylideneamino]imidazole-4-carboxamide  (cytosol)
   Genes: 984215.3.1298_5_4.peg

4. 1-(5-phosphoribosyl)-5-[(5-phosphoribosylamino)methylideneamino)imidazole-4-carboxamide isomerase, EC 5.3.1.16
   1-(5-Phosphoribosyl)-5-[(5-phosphoribosylamino)methylideneamino]imidazole-4-carboxamide <=> 5-[(5-phospho-1-deoxyribulos-1-ylamino)methylideneamino]-1-(5-phosphoribosyl)imidazole-4-carboxamide  (cytosol)
   Genes: 984215.3.1300_6.peg

5. Imidazole-glycerol-3-phosphate synthase, EC 2.4.2.-
   L-glutamine + 5-[(5-phospho-1-deoxyribulos-1-ylamino)methylideneamino]-1-(5-phosphoribosyl)imidazole-4-carboxamide => 5-Amino-1-(5-Phospho-D-ribosyl)imidazole-4-carboxamide + D-erythro-1-(Imidazol-4-yl)glycerol 3-phosphate + L-glutamate + H+  (cytosol)
   Genes: 984215.3.1301_7.peg

6. imidazoleglycerol-phosphate dehydratase, EC 4.2.1.19
   D-erythro-1-(Imidazol-4-yl)glycerol 3-phosphate => H2O + 3-(Imidazol-4-yl)-2-oxopropyl phosphate  (cytosol)
   Genes: 984215.3.1302_11_8.peg

7. Histidinol-phosphate aminotransferase (EC 2.6.1.9)
   2-Oxoglutarate + L-Histidinol phosphate <=> L-glutamate + 3-(Imidazol-4-yl)-2-oxopropyl phosphate  (cytosol)
   Genes: 984215.3.1303_9.peg

8. histidinol-phosphatase, EC 3.1.3.15
   H2O + L-Histidinol phosphate => L-Histidinol + phosphate  (cytosol)
   Genes: 984215.3.1302_11_8.peg

9. histidinol dehydrogenase, EC 1.1.1.23
   H2O + L-Histidinol + 2 NAD+ => 3 H+ + L-histidine + 2 NADH  (cytosol)
   Genes: 984215.3.1304_15.peg

10. Histidase, EC 4.3.1.3
   L-histidine => Ammonium + Urocanate  (cytosol)
   Genes: SEEE2217_RS38990

11. Urocanase, EC 4.2.1.49
   H2O + Urocanate => 4-Imidazolone-5-propanoate  (cytosol)
   Genes: SEEE2217_RS38995

12. Imidazolonepropionase, EC 3.5.2.7
   4-Imidazolone-5-propanoate + H2O => N-Formimidoyl-L-glutamate + H+  (cytosol)
   Genes: SEEE2217_RS39010

13. formimidoylglutamase, EC 3.5.3.8
   N-Formimidoyl-L-glutamate + H2O + H+ => Formamide + L-glutamate  (cytosol)
   Genes: SEEE2217_RS39005

14. L-histidinol:NAD+ oxidoreductase
   L-Histidinol + NAD+ <=> H+ + L-Histidinal + NADH  (cytosol)
   Genes: SEEE2217_RS30690

15. L-histidinal:NAD+ oxidoreductase
   H2O + L-Histidinal + NAD+ => 2 H+ + L-histidine + NADH  (cytosol)
   Genes: SEEE2217_RS30690

16. Imidazole Acetaldeyde Dehydrogenase, EC 1.2.1.3
   H2O + imidazole-4-acetaldehyde + NAD+ => 2 H+ + imidazol-4-ylacetate + NADH  (cytosol)
   Genes: SEEE2217_RS36220

17. iad[c] amidohydrolase, EC 3.5.1.4
   H2O + Indole-3-acetamide => indole-3-acetate + Ammonium  (cytosol)
   Genes: SEEE2217_RS33415 or SEEE2217_RS40845

Subsystem: Histidine metabolism